165185.0 (lanl/friendlyNets): Sulfur metabolism
Organism: uncultured Eubacterium sp.
3 reactions and 3 genes.
The model file names no subsystems; reactions are grouped by the subsystem or pathway that their identifiers have in BiGG, VMH, KEGG or MetaCyc, so a group may be only a fragment of its pathway.

- 3-phosphoadenylylsulfate + trdrd → Adenosine 3-5-bisphosphate + H+ + Sulfite + trdox in the cytosol. adenosine 3',5'-bisphosphate,sulfite:oxidized-thioredoxin oxidoreductase (3'-phosphoadenosine-5'-phosphosulfate -forming) (EC 1.8.4.8), encoded by SCJ36992.1 or SCK01898.1 or SCJ95085.1.
- 2 Cytochrome c3+ + H2S → H+ + S + 2 Cytochrome c2+ in the cytosol. hydrogen-sulfide:flavocytochrome c oxidoreductase (EC 1.8.2.3), no gene assigned.
- 5 H2O + 8 Cytochrome c3+ + H2S2O3 → 2 Sulfate + 11 H+ + 8 Cytochrome c2+ in the cytosol. rxn40040_c0, no gene assigned.